GCA_000156175.1 (dienerlab/2026_strain_course): Exchange and demand reactions
Organism: an organism or community that the file does not name
142 reactions.

Boundary reactions, extracellular space, both ways: Phosphate; L-Glutamate; D-Glucose; Heme; Mn2+; Zn2+; L-Lysine; L-Aspartate; L-Arginine; L-Glutamine; Ornithine; Choline; D-Ribose; L-Leucine; Galactose; L-Histidine; L-Proline; Co2+; Xylose; L-Valine; L-Threonine; L-Arabinose; Ni2+; Thiamin; L-Isoleucine; fe3; H+; Uracil; Cytidine; Guanosine; L-Alanine; Na+; Riboflavin; Pyruvate; Ca2+; CELB; Cu2+; Fe2+; D-Fructose; Fumarate; GLUM; Glycerol; K+; L-Lactate; Maltose; D-Mannose; Melibiose; L-Rhamnose; Sulfate; Succinate; Sucrose; L-Fucose; L-Asparagine; Cl-; D-Lactate; Mg; D-Arabinose; Glycine; L-Serine; H2O; NH3; CO2; O2; Acetate; Urea; Acetaldehyde; Ethanol; Formaldehyde; H2S; H2; indol; Molybdate; Nitrous oxide; Methanol; CoA; GSH; Formate; L-Methionine; L-Tryptophan; L-Tyrosine; Nitrite; Glycerol-3-phosphate; Putrescine; N-Acetyl-D-glucosamine; Oxalate; Adenosine; LACT; Pyridoxal; Chorismate; GLCN; Inosine; Spermidine; XAN; Folate; meso-2,6-Diaminopimelate; Siroheme; PAN; TRHL; Phenylalanine; Menaquinone 7; 1,2-Diacyl-sn-glycerol dioctadecanoyl.
Boundary reactions, extracellular space, leaves the system: L-Cysteine; Glycolate; Cd2+; L-Inositol; Puromycin; Xanthosine; Hg2+; Pb; Clavulanate; Cellulose-e0; Xylan-b-1-4-e0; 5-Methylthio-D-ribose; Propionate; (R)-1,2-Propanediol; 1,2-Propanediol; HCN; DMSO; Methyl sulfide; D-Glyceraldehyde; H2O2; NO; Propanal; (CH3)3NO; MTTL; Methane; CO; N2; hn; n-Butanol; Acetone; 1,3-Propanediol; Skatole; N-Acetyl-D-chondrosamine; L-Phenylalanine; Ribitol; NAD; Amylotriose; Maltotetraose; Maltoheptaose.
Boundary reactions, cytosol, leaves the system: p-Cresol; Biomass.